HepG2 (SysBioChalmers/EnzymeConstrained_humanModels): Fatty acid activation (cytosolic)
Organism: an organism or community that the file does not name
67 reactions and 16 genes.

reaction | equation | compartment | EC | gene rule | PMID
HMR_0156: Carboxylic Acid:Coa Ligase (AMP-Forming) | AMP + butyryl-CoA + PPi <-> ATP + butyrate + CoA | cytosol | 6.2.1.2 | ACSM3 or ACSM2B or ACSM1 or ACSM5 or ACSM2A or ACSM4 | -
HMR_0165: Butyrate Coenzyme A Ligase | AMP + pentanoyl-CoA + PPi <-> ATP + CoA + valeric acid | cytosol | 6.2.1.2 | ACSM3 or ACSM2B or ACSM1 or ACSM5 or ACSM2A or ACSM4 | -
HMR_0168: Butyrate Coenzyme A Ligase | AMP + hexanoyl-CoA + PPi <-> ATP + CoA + hexanoic acid | cytosol | 6.2.1.2 | ACSM3 or ACSM2B or ACSM1 or ACSM5 or ACSM2A or ACSM4 | -
HMR_0171: Butyrate Coenzyme A Ligase | AMP + heptanoyl-CoA + PPi <-> ATP + CoA + heptylic acid | cytosol | 6.2.1.2 | ACSM3 or ACSM2B or ACSM1 or ACSM5 or ACSM2A or ACSM4 | -
HMR_0174 | AMP + octanoyl-CoA + PPi <-> ATP + CoA + octanoic acid | cytosol | 6.2.1.2 | ACSM3 or ACSM2B or ACSM1 or ACSM5 or ACSM2A or ACSM4 | -
HMR_0177: Butyrate Coenzyme A Ligase | AMP + nonanoyl-CoA + PPi <-> ATP + CoA + nonanoic acid | cytosol | 6.2.1.2 | ACSM3 or ACSM2B or ACSM1 or ACSM5 or ACSM2A or ACSM4 | -
HMR_0180: Butyrate Coenzyme A Ligase | AMP + decanoyl-CoA + PPi <-> ATP + CoA + decanoic acid | cytosol | 6.2.1.2 | ACSM3 or ACSM2B or ACSM1 or ACSM5 or ACSM2A or ACSM4 | -
HMR_0184: Butyrate Coenzyme A Ligase | AMP + PPi + undecanoyl-CoA <-> ATP + CoA + undecylic acid | cytosol | 6.2.1.2 | ACSM3 or ACSM2B or ACSM1 or ACSM5 or ACSM2A or ACSM4 | -
HMR_0188: Long-Chain-Fatty-Acid Coenzyme A Ligase | AMP + lauroyl-CoA + PPi <-> ATP + CoA + lauric acid | cytosol | 6.2.1.3 | ACSL4 or ACSBG1 or ACSL3 or ACSBG2 or SLC27A2 or ACSL1 or ACSL6 or ACSL5 | -
HMR_0192: Long-Chain-Fatty-Acid Coenzyme A Ligase | AMP + PPi + tridecanoyl-CoA <-> ATP + CoA + tridecylic acid | cytosol | 6.2.1.3 | ACSL4 or ACSBG1 or ACSL3 or ACSBG2 or SLC27A2 or ACSL1 or ACSL6 or ACSL5 | -
HMR_0196 | AMP + myristoyl-CoA + PPi <-> ATP + CoA + myristic acid | cytosol | 6.2.1.3 | ACSL4 or ACSBG1 or ACSL3 or ACSBG2 or SLC27A2 or ACSL1 or ACSL6 or ACSL5 | -
HMR_0200: Long-Chain-Fatty-Acid Coenzyme A Ligase | (9E)-tetradecenoic acid + ATP + CoA <-> (9E)-tetradecenoyl-CoA + AMP + PPi | cytosol | 6.2.1.3 | ACSL4 or ACSBG1 or ACSL3 or ACSBG2 or SLC27A2 or ACSL1 or ACSL6 or ACSL5 | -
HMR_0204: Long-Chain-Fatty-Acid Coenzyme A Ligase | (7Z)-tetradecenoic acid + ATP + CoA <-> (7Z)-tetradecenoyl-CoA + AMP + PPi | cytosol | 6.2.1.3 | ACSL4 or ACSBG1 or ACSL3 or ACSBG2 or SLC27A2 or ACSL1 or ACSL6 or ACSL5 | -
HMR_0209: Long-Chain-Fatty-Acid Coenzyme A Ligase | 5-tetradecenoyl-CoA + AMP + PPi <-> ATP + CoA + physeteric acid | cytosol | 6.2.1.3 | ACSL4 or ACSBG1 or ACSL3 or ACSBG2 or SLC27A2 or ACSL1 or ACSL6 or ACSL5 | -
HMR_0213 | AMP + pentadecanoyl-CoA + PPi <-> ATP + CoA + pentadecylic acid | cytosol | 6.2.1.3 | ACSL4 or ACSBG1 or ACSL3 or ACSBG2 or SLC27A2 or ACSL1 or ACSL6 or ACSL5 | -
HMR_0217 | AMP + palmitoyl-CoA + PPi <-> ATP + CoA + palmitate | cytosol | 6.2.1.3 | ACSL4 or ACSBG1 or ACSL3 or ACSBG2 or SLC27A2 or ACSL1 or ACSL6 or ACSL5 | -
HMR_0226 | AMP + palmitoleoyl-CoA + PPi <-> ATP + CoA + palmitolate | cytosol | 6.2.1.3 | ACSL4 or ACSBG1 or ACSL3 or ACSBG2 or SLC27A2 or ACSL1 or ACSL6 or ACSL5 | -
HMR_0233: Long-Chain-Fatty-Acid Coenzyme A Ligase | 7-hexadecenoyl-CoA + AMP + PPi <-> 7-palmitoleic acid + ATP + CoA | cytosol | 6.2.1.3 | ACSL4 or ACSBG1 or ACSL3 or ACSBG2 or SLC27A2 or ACSL1 or ACSL6 or ACSL5 | -
HMR_0237 | AMP + heptadecanoyl-CoA + PPi <-> ATP + CoA + margaric acid | cytosol | 6.2.1.3 | ACSL4 or ACSBG1 or ACSL3 or ACSBG2 or SLC27A2 or ACSL1 or ACSL6 or ACSL5 | -
HMR_0241: Long-Chain-Fatty-Acid Coenzyme A Ligase | (10Z)-heptadecenoic acid + ATP + CoA <-> (10Z)-heptadecenoyl-CoA + AMP + PPi | cytosol | 6.2.1.3 | ACSL4 or ACSBG1 or ACSL3 or ACSBG2 or SLC27A2 or ACSL1 or ACSL6 or ACSL5 | -
HMR_0245: Long-Chain-Fatty-Acid Coenzyme A Ligase | 9-heptadecenoyl-CoA + AMP + PPi <-> 9-heptadecylenic acid + ATP + CoA | cytosol | 6.2.1.3 | ACSL4 or ACSBG1 or ACSL3 or ACSBG2 or SLC27A2 or ACSL1 or ACSL6 or ACSL5 | -
HMR_0249 | AMP + PPi + stearoyl-CoA <-> ATP + CoA + stearate | cytosol | 6.2.1.3 | ACSL4 or ACSBG1 or ACOT2 or ACSL3 or ACSBG2 or SLC27A2 or ACSL1 or ACSL6 or ACOT4 or ACSL5 | -
HMR_0255: Long-Chain-Fatty-Acid Coenzyme A Ligase | (13Z)-octadecenoic acid + ATP + CoA <-> (13Z)-octadecenoyl-CoA + AMP + PPi | cytosol | 6.2.1.3 | ACSL4 or ACSBG1 or ACSL3 or ACSBG2 or SLC27A2 or ACSL1 or ACSL6 or ACSL5 | -
HMR_0271: Long-Chain-Fatty-Acid Coenzyme A Ligase | (13Z)-octadecenoyl-CoA + AMP + PPi <-> (7Z)-octadecenoic acid + ATP + CoA | cytosol | 6.2.1.3 | ACSL4 or ACSBG1 or ACSL3 or ACSBG2 or SLC27A2 or ACSL1 or ACSL6 or ACSL5 | -
HMR_0259 | AMP + cis-vaccenoyl-CoA + PPi <-> ATP + cis-vaccenic acid + CoA | cytosol | 6.2.1.3 | ACSL4 or ACSBG1 or ACSL3 or ACSBG2 or SLC27A2 or ACSL1 or ACSL6 or ACSL5 | -
HMR_0263 | ATP + CoA + oleate -> AMP + oleoyl-CoA + PPi | cytosol | 6.2.1.3 | ACSL4 or ACSBG1 or ACSL3 or ACSBG2 or SLC27A2 or ACSL1 or ACSL6 or ACSL5 | -
HMR_0267: Long-Chain-Fatty-Acid Coenzyme A Ligase | (9E)-octadecenoyl-CoA + AMP + PPi <-> ATP + CoA + elaidate | cytosol | 6.2.1.3 | ACSL4 or ACSBG1 or ACSL3 or ACSBG2 or SLC27A2 or ACSL1 or ACSL6 or ACSL5 | -
HMR_0275 | (6Z,9Z)-octadecadienoic acid + ATP + CoA <-> (6Z,9Z)-octadecadienoyl-CoA + AMP + PPi | cytosol | 6.2.1.3 | ACSL4 or ACSBG1 or ACSL3 or ACSBG2 or SLC27A2 or ACSL1 or ACSL6 or ACSL5 | -
HMR_0279: Long-Chain-Fatty-Acid Coenzyme A Ligase | AMP + nonadecanoyl-CoA + PPi <-> ATP + CoA + nonadecylic acid | cytosol | 6.2.1.3 | ACSL4 or ACSBG1 or ACSL3 or ACSBG2 or SLC27A2 or ACSL1 or ACSL6 or ACSL5 | -
HMR_0283 | AMP + eicosanoyl-CoA + PPi <-> ATP + CoA + eicosanoate | cytosol | 6.2.1.3 | ACSL4 or ACSBG1 or ACSL3 or ACSBG2 or SLC27A2 or ACSL1 or ACSL6 or ACSL5 | -
HMR_0289: Long-Chain-Fatty-Acid Coenzyme A Ligase | (13Z)-eicosenoic acid + ATP + CoA <-> (13Z)-eicosenoyl-CoA + AMP + PPi | cytosol | 6.2.1.3 | ACSL4 or ACSBG1 or ACSL3 or ACSBG2 or SLC27A2 or ACSL1 or ACSL6 or ACSL5 | -
HMR_0293: Long-Chain-Fatty-Acid Coenzyme A Ligase | (11Z)-eicosenoyl-CoA + AMP + PPi <-> ATP + cis-gondoic acid + CoA | cytosol | 6.2.1.3 | ACSL4 or ACSBG1 or ACSL3 or ACSBG2 or SLC27A2 or ACSL1 or ACSL6 or ACSL5 | -
HMR_0297: Long-Chain-Fatty-Acid Coenzyme A Ligase | 9-eicosenoic acid + ATP + CoA <-> 9-eicosenoyl-CoA + AMP + PPi | cytosol | 6.2.1.3 | ACSL4 or ACSBG1 or ACSL3 or ACSBG2 or SLC27A2 or ACSL1 or ACSL6 or ACSL5 | -
HMR_0301: Long-Chain-Fatty-Acid Coenzyme A Ligase | (8Z,11Z)-eicosadienoyl-CoA + AMP + PPi <-> 8,11-eicosadienoic acid + ATP + CoA | cytosol | 6.2.1.3 | ACSL4 or ACSBG1 or ACSL3 or ACSBG2 or SLC27A2 or ACSL1 or ACSL6 or ACSL5 | -
HMR_0305: Long-Chain-Fatty-Acid Coenzyme A Ligase | (5Z,8Z,11Z)-eicosatrienoyl-CoA + AMP + PPi <-> ATP + CoA + mead acid | cytosol | 6.2.1.3 | ACSL4 or ACSBG1 or ACSL3 or ACSBG2 or SLC27A2 or ACSL1 or ACSL6 or ACSL5 | -
HMR_0309: Long-Chain-Fatty-Acid Coenzyme A Ligase | AMP + heneicosanoyl-CoA + PPi <-> ATP + CoA + henicosanoic acid | cytosol | 6.2.1.3 | ACSL4 or ACSBG1 or ACSL3 or ACSBG2 or SLC27A2 or ACSL1 or ACSL6 or ACSL5 | -
HMR_0313 | AMP + docosanoyl-CoA + PPi <-> ATP + behenic acid + CoA | cytosol | 6.2.1.3 | ACSL4 or ACSBG1 or ACSL3 or ACSBG2 or SLC27A2 or ACSL1 or ACSL6 or ACSL5 | -
HMR_0319: Long-Chain-Fatty-Acid Coenzyme A Ligase | (13Z)-docosenoyl-CoA + AMP + PPi <-> ATP + cis-erucic acid + CoA | cytosol | 6.2.1.3 | ACSL4 or ACSBG1 or ACSL3 or ACSBG2 or SLC27A2 or ACSL1 or ACSL6 or ACSL5 | -
HMR_0323: Long-Chain-Fatty-Acid Coenzyme A Ligase | (11Z)-docosenoyl-CoA + AMP + PPi <-> ATP + cis-cetoleic acid + CoA | cytosol | 6.2.1.3 | ACSL4 or ACSBG1 or ACSL3 or ACSBG2 or SLC27A2 or ACSL1 or ACSL6 or ACSL5 | -
HMR_0327: Long-Chain-Fatty-Acid Coenzyme A Ligase | AMP + PPi + tricosanoyl-CoA <-> ATP + CoA + tricosanoic acid | cytosol | 6.2.1.3 | ACSL4 or ACSBG1 or ACSL3 or ACSBG2 or SLC27A2 or ACSL1 or ACSL6 or ACSL5 | -
HMR_0331 | AMP + PPi + tetracosanoyl-CoA <-> ATP + CoA + lignocerate | cytosol | 6.2.1.3 | ACSL4 or ACSBG1 or ACSL3 or ACSBG2 or SLC27A2 or ACSL1 or ACSL6 or ACSL5 | -
HMR_0337 | (15Z)-tetracosenoyl-CoA + AMP + PPi <-> ATP + CoA + nervonic acid | cytosol | 6.2.1.3 | ACSL4 or ACSBG1 or ACSL3 or ACSBG2 or SLC27A2 or ACSL1 or ACSL6 or ACSL5 | -
HMR_0341 | AMP + hexacosanoyl-CoA + PPi <-> ATP + cerotic acid + CoA | cytosol | 6.2.1.3 | ACSL4 or ACSBG1 or ACSL3 or ACSBG2 or SLC27A2 or ACSL1 or ACSL6 or ACSL5 | -
HMR_0345: Long-Chain-Fatty-Acid Coenzyme A Ligase | AMP + hexacosenoyl-CoA + PPi <-> ATP + CoA + ximenic acid | cytosol | 6.2.1.3 | ACSL4 or ACSBG1 or ACSL3 or ACSBG2 or SLC27A2 or ACSL1 or ACSL6 or ACSL5 | -
HMR_0349 | AMP + linolenoyl-CoA + PPi <-> ATP + CoA + linolenate | cytosol | 6.2.1.3 | ACSL4 or ACSBG1 or ACSL3 or ACSBG2 or SLC27A2 or ACSL1 or ACSL6 or ACSL5 | -
HMR_0353 | (6Z,9Z,12Z,15Z)-octadecatetraenoyl-CoA + AMP + PPi <-> ATP + CoA + stearidonic acid | cytosol | 6.2.1.3 | ACSL4 or ACSBG1 or ACSL3 or ACSBG2 or SLC27A2 or ACSL1 or ACSL6 or ACSL5 | -
HMR_0357 | (8Z,11Z,14Z,17Z)-eicosatetraenoyl-CoA + AMP + PPi <-> ATP + CoA + omega-3-arachidonic acid | cytosol | 6.2.1.3 | ACSL4 or ACSBG1 or ACSL3 or ACSBG2 or SLC27A2 or ACSL1 or ACSL6 or ACSL5 | -
HMR_0361 | (5Z,8Z,11Z,14Z,17Z)-eicosapentaenoyl-CoA + AMP + PPi <-> ATP + CoA + EPA | cytosol | 6.2.1.3 | ACSL4 or ACSBG1 or ACSL3 or ACSBG2 or SLC27A2 or ACSL1 or ACSL6 or ACSL5 | -
HMR_0365 | (7Z,10Z,13Z,16Z,19Z)-docosapentaenoyl-CoA + AMP + PPi <-> ATP + CoA + DPA | cytosol | 6.2.1.3 | ACSL4 or ACSBG1 or ACSL3 or ACSBG2 or SLC27A2 or ACSL1 or ACSL6 or ACSL5 | -
HMR_0369 | (9Z,12Z,15Z,18Z,21Z)-TPA + ATP + CoA <-> (9Z,12Z,15Z,18Z,21Z)-tetracosapentaenoyl-CoA + AMP + PPi | cytosol | 6.2.1.3 | ACSL4 or ACSBG1 or ACSL3 or ACSBG2 or SLC27A2 or ACSL1 or ACSL6 or ACSL5 | -
HMR_0373 | (6Z,9Z,12Z,15Z,18Z,21Z)-THA + ATP + CoA <-> (6Z,9Z,12Z,15Z,18Z,21Z)-tetracosahexaenoyl-CoA + AMP + PPi | cytosol | 6.2.1.3 | ACSL4 or ACSBG1 or ACSL3 or ACSBG2 or SLC27A2 or ACSL1 or ACSL6 or ACSL5 | -
HMR_0377 | (4Z,7Z,10Z,13Z,16Z,19Z)-docosahexaenoyl-CoA + AMP + PPi <-> ATP + CoA + DHA | cytosol | 6.2.1.3 | ACSL4 or ACSBG1 or ACSL3 or ACSBG2 or SLC27A2 or ACSL1 or ACSL6 or ACSL5 | -
HMR_0381: Long-Chain-Fatty-Acid Coenzyme A Ligase | (11Z,14Z,17Z)-eicosatrienoic acid + ATP + CoA <-> (11Z,14Z,17Z)-eicosatrienoyl-CoA + AMP + PPi | cytosol | 6.2.1.3 | ACSL4 or ACSBG1 or ACSL3 or ACSBG2 or SLC27A2 or ACSL1 or ACSL6 or ACSL5 | -
HMR_0385: Long-Chain-Fatty-Acid Coenzyme A Ligase | 13,16,19-docosatrienoic acid + ATP + CoA <-> 13,16,19-docosatrienoyl-CoA + AMP + PPi | cytosol | 6.2.1.3 | ACSL4 or ACSBG1 or ACSL3 or ACSBG2 or SLC27A2 or ACSL1 or ACSL6 or ACSL5 | -
HMR_0389: Long-Chain-Fatty-Acid Coenzyme A Ligase | 10,13,16,19-docosatetraenoic acid + ATP + CoA <-> 10,13,16,19-docosatetraenoyl-CoA + AMP + PPi | cytosol | 6.2.1.3 | ACSL4 or ACSBG1 or ACSL3 or ACSBG2 or SLC27A2 or ACSL1 or ACSL6 or ACSL5 | -
HMR_0393: Long-Chain-Fatty-Acid Coenzyme A Ligase | 12,15,18,21-tetracosatetraenoic acid + ATP + CoA <-> 12,15,18,21-tetracosatetraenoyl-CoA + AMP + PPi | cytosol | 6.2.1.3 | ACSL4 or ACSBG1 or ACSL3 or ACSBG2 or SLC27A2 or ACSL1 or ACSL6 or ACSL5 | -
HMR_0397 | AMP + linoleoyl-CoA + PPi <-> ATP + CoA + linoleate | cytosol | 6.2.1.3 | ACSL4 or ACSBG1 or ACSL3 or ACSBG2 or SLC27A2 or ACSL1 or ACSL6 or ACSL5 | -
HMR_0401 | AMP + gamma-linolenoyl-CoA + PPi <-> ATP + CoA + gamma-linolenate | cytosol | 6.2.1.3 | ACSL4 or ACSBG1 or ACSL3 or ACSBG2 or SLC27A2 or ACSL1 or ACSL6 or ACSL5 | -
HMR_0405 | AMP + dihomo-gamma-linolenoyl-CoA + PPi <-> ATP + CoA + dihomo-gamma-linolenate | cytosol | 6.2.1.3 | ACSL4 or ACSBG1 or ACSL3 or ACSBG2 or SLC27A2 or ACSL1 or ACSL6 or ACSL5 | -
HMR_0409 | AMP + arachidonyl-CoA + PPi <-> arachidonate + ATP + CoA | cytosol | 6.2.1.3 | ACSL4 or ACSBG1 or ACSL3 or ACSBG2 or SLC27A2 or ACSL1 or ACSL6 or ACSL5 | -
HMR_0413 | (7Z,10Z,13Z,16Z)-docosatetraenoyl-CoA + AMP + PPi <-> adrenic acid + ATP + CoA | cytosol | 6.2.1.3 | ACSL4 or ACSBG1 or ACSL3 or ACSBG2 or SLC27A2 or ACSL1 or ACSL6 or ACSL5 | -
HMR_0417 | (9Z,12Z,15Z,18Z)-TTA + ATP + CoA <-> (9Z,12Z,15Z,18Z)-tetracosatetraenoyl-CoA + AMP + PPi | cytosol | 6.2.1.3 | ACSL4 or ACSBG1 or ACSL3 or ACSBG2 or SLC27A2 or ACSL1 or ACSL6 or ACSL5 | -
HMR_0421 | (6Z,9Z,12Z,15Z,18Z)-TPA + ATP + CoA <-> (6Z,9Z,12Z,15Z,18Z)-tetracosapentaenoyl-CoA + AMP + PPi | cytosol | 6.2.1.3 | ACSL4 or ACSBG1 or ACSL3 or ACSBG2 or SLC27A2 or ACSL1 or ACSL6 or ACSL5 | -
HMR_0425 | (4Z,7Z,10Z,13Z,16Z)-DPA + ATP + CoA <-> (4Z,7Z,10Z,13Z,16Z)-docosapentaenoyl-CoA + AMP + PPi | cytosol | 6.2.1.3 | ACSL4 or ACSBG1 or ACSL3 or ACSBG2 or SLC27A2 or ACSL1 or ACSL6 or ACSL5 | -
HMR_0429: Long-Chain-Fatty-Acid Coenzyme A Ligase | (11Z,14Z)-eicosadienoic acid + ATP + CoA <-> (11Z,14Z)-eicosadienoyl-CoA + AMP + PPi | cytosol | 6.2.1.3 | ACSL4 or ACSBG1 or ACSL3 or ACSBG2 or SLC27A2 or ACSL1 or ACSL6 or ACSL5 | -
HMR_0433: Long-Chain-Fatty-Acid Coenzyme A Ligase | (13Z,16Z)-docosadienoic acid + ATP + CoA <-> (13Z,16Z)-docosadienoyl-CoA + AMP + PPi | cytosol | 6.2.1.3 | ACSL4 or ACSBG1 or ACSL3 or ACSBG2 or SLC27A2 or ACSL1 or ACSL6 or ACSL5 | -
HMR_0437: Long-Chain-Fatty-Acid Coenzyme A Ligase | 10,13,16-docosatrienoyl-CoA + AMP + PPi <-> 10,13,16-docosatriynoic acid + ATP + CoA | cytosol | 6.2.1.3 | ACSL4 or ACSBG1 or ACSL3 or ACSBG2 or SLC27A2 or ACSL1 or ACSL6 or ACSL5 | -

Genes: ACSM3, ACSM2B, ACSM1, ACSM5, ACSM2A, ACSM4, ACSL4, ACSBG1, ACSL3, ACSBG2, SLC27A2, ACSL1, ACSL6, ACSL5, ACOT2, ACOT4